Biosynthesis of nucleotide sugars - Brevibacterium flavum
KEGG pathway bfv01250
Organism: Brevibacterium flavum (Prokaryotes > Bacteria > Actinomycetota > Corynebacterium)
Genes are placed on KEGG's reference pathway by orthology. The organism may not use every step.
Class: Pathway map

UDP-MurNAc biosynthesis, Fru-6P => UDP-MurNAc (module M00995, complete in this genome):
1) D-Fructose 6-phosphate => D-Glucosamine 6-phosphate. L-Glutamine + D-Fructose 6-phosphate <=> L-Glutamate + D-Glucosamine 6-phosphate (R00768, EC 2.6.1.16). Catalysed by glutamine---fructose-6-phosphate transaminase (isomerizing): C628_10970.
2) D-Glucosamine 6-phosphate => alpha-D-Glucosamine 1-phosphate. alpha-D-Glucosamine 1-phosphate <=> D-Glucosamine 6-phosphate (R02060, EC 5.4.2.10). Catalysed by phosphoglucosamine mutase: glmM (C628_03355).
3) alpha-D-Glucosamine 1-phosphate => N-Acetyl-alpha-D-glucosamine 1-phosphate. Acetyl-CoA + alpha-D-Glucosamine 1-phosphate <=> CoA + N-Acetyl-alpha-D-glucosamine 1-phosphate (R05332, EC 2.3.1.157). Catalysed by bifunctional UDP-N-acetylglucosamine pyrophosphorylase / glucosamine-1-phosphate N-acetyltransferase: glmU (C628_05205).
4) N-Acetyl-alpha-D-glucosamine 1-phosphate => UDP-N-acetyl-alpha-D-glucosamine. UTP + N-Acetyl-alpha-D-glucosamine 1-phosphate <=> Diphosphate + UDP-N-acetyl-alpha-D-glucosamine (R00416, EC 2.7.7.23). Catalysed by bifunctional UDP-N-acetylglucosamine pyrophosphorylase / glucosamine-1-phosphate N-acetyltransferase: glmU.
5) UDP-N-acetyl-alpha-D-glucosamine => UDP-N-acetyl-3-(1-carboxyvinyl)-D-glucosamine. Phosphoenolpyruvate + UDP-N-acetyl-alpha-D-glucosamine <=> UDP-N-acetyl-3-(1-carboxyvinyl)-D-glucosamine + Orthophosphate (R00660, EC 2.5.1.7). Catalysed by UDP-N-acetylglucosamine 1-carboxyvinyltransferase: C628_12645.
6) UDP-N-acetyl-3-(1-carboxyvinyl)-D-glucosamine => UDP-N-acetylmuramate. UDP-N-acetylmuramate + NAD+ <=> UDP-N-acetyl-3-(1-carboxyvinyl)-D-glucosamine + NADH + H+ (R03191, EC 1.3.1.98). Catalysed by UDP-N-acetylmuramate dehydrogenase: murB (C628_02400). Alternatively: UDP-N-acetylmuramate + NADP+ <=> UDP-N-acetyl-3-(1-carboxyvinyl)-D-glucosamine + NADPH + H+ (R03192, EC 1.3.1.98). Catalysed by UDP-N-acetylmuramate dehydrogenase: murB.

dTDP-L-Rha biosynthesis, Glc-1P => dTDP-L-Rha (module M00793, complete in this genome):
1) D-Glucose 1-phosphate => dTDP-glucose. dTTP + D-Glucose 1-phosphate <=> Diphosphate + dTDP-glucose (R02328, EC 2.7.7.24). Catalysed by glucose-1-phosphate thymidylyltransferase: C628_01865.
2) dTDP-glucose => dTDP-4-oxo-6-deoxy-D-glucose. dTDP-glucose <=> dTDP-4-oxo-6-deoxy-D-glucose + H2O (R06513, EC 4.2.1.46). Catalysed by dTDP-glucose 4,6-dehydratase: C628_01875, C628_01975.
3) dTDP-4-oxo-6-deoxy-D-glucose <=> dTDP-4-dehydro-beta-L-rhamnose (R06514, EC 5.1.3.13). Catalysed by dTDP-4-dehydrorhamnose 3,5-epimerase/reductase: C628_01870, C628_01970.
4) dTDP-4-dehydro-beta-L-rhamnose => dTDP-L-rhamnose. dTDP-L-rhamnose + NADP+ <=> dTDP-4-dehydro-beta-L-rhamnose + NADPH + H+ (R02777, EC 1.1.1.133). Catalysed by dTDP-4-dehydrorhamnose 3,5-epimerase/reductase: C628_01870, C628_01970.

GDP-Man biosynthesis, Fru-6P => GDP-Man (module M01000, complete in this genome):
1) D-Fructose 6-phosphate <=> D-Mannose 6-phosphate. D-Mannose 6-phosphate <=> D-Fructose 6-phosphate (R00772, EC 5.3.1.8). Catalysed by mannose-6-phosphate isomerase: C628_04170.
2) D-Mannose 6-phosphate <=> D-Mannose 1-phosphate (R01818, EC 5.4.2.8). Catalysed by phosphomannomutase: C628_03875, manB (C628_04160).
3) D-Mannose 1-phosphate => GDP-mannose. GTP + D-Mannose 1-phosphate <=> Diphosphate + GDP-mannose (R00885, EC 2.7.7.13). Catalysed by mannose-1-phosphate guanylyltransferase: C628_04140.

UDP-ManNAcA biosynthesis, UDP-GlcNAc => UDP-ManNAcA (module M01014, complete in this genome):
1) UDP-N-acetyl-alpha-D-glucosamine <=> UDP-N-acetyl-D-mannosamine (R00420, EC 5.1.3.14). Catalysed by UDP-N-acetylglucosamine 2-epimerase (non-hydrolysing): C628_02055.
2) UDP-N-acetyl-D-mannosamine => UDP-N-acetyl-D-mannosaminouronate. UDP-N-acetyl-D-mannosamine + 2 NAD+ + H2O <=> UDP-N-acetyl-D-mannosaminouronate + 2 NADH + 2 H+ (R03317, EC 1.1.1.336). Catalysed by UDP-N-acetyl-D-mannosaminuronic acid dehydrogenase: C628_02140.

UDP-Galf biosynthesis, UDP-Glc => UDP-Galf (module M01004, complete in this genome):
1) UDP-glucose <=> UDP-alpha-D-galactose (R00291, EC 5.1.3.2). Catalysed by UDP-glucose 4-epimerase: C628_01815, C628_09245.
2) UDP-alpha-D-galactose <=> UDP-alpha-D-galactofuranose (R00505, EC 5.4.99.9). Catalysed by UDP-galactopyranose mutase: C628_14355.

UDP-Glc biosynthesis, Glc => UDP-Glc (module M00549, partly present):
1) alpha-D-Glucose => alpha-D-Glucose 6-phosphate. ATP + alpha-D-Glucose <=> ADP + alpha-D-Glucose 6-phosphate (R01786, EC 2.7.1.2). Catalysed by glucokinase: C628_10550, C628_13110. Alternatively: Polyphosphate + alpha-D-Glucose <=> Polyphosphate + alpha-D-Glucose 6-phosphate (R02189, EC 2.7.1.63). Catalysed by polyphosphate glucokinase: C628_09185.
2) alpha-D-Glucose 6-phosphate => D-Glucose 1-phosphate. Reaction R00959. No gene is listed for this step.
3) D-Glucose 1-phosphate => UDP-glucose. UTP + D-Glucose 1-phosphate <=> Diphosphate + UDP-glucose (R00289, EC 2.7.7.9). Catalysed by UTP--glucose-1-phosphate uridylyltransferase: C628_02250, C628_04860.

Further reactions:
N-Acetylmuramic acid 6-phosphate => N-Acetylmuramate. N-Acetylmuramic acid 6-phosphate + H2O <=> N-Acetylmuramate + Orthophosphate (R11785, EC 3.1.3.105). Catalysed by N-acetyl-D-muramate 6-phosphate phosphatase: C628_01020.
UDP-glucose => UDP-glucuronate. UDP-glucose + H2O + 2 NAD+ <=> UDP-glucuronate + 2 NADH + 2 H+ (R00286, EC 1.1.1.22). Catalysed by UDPglucose 6-dehydrogenase: C628_14165.
alpha-D-Galactose => alpha-D-Galactose 1-phosphate. ATP + alpha-D-Galactose <=> ADP + alpha-D-Galactose 1-phosphate (R01092, EC 2.7.1.6). Catalysed by galactokinase: C628_10785.
D-Glucose 1-phosphate => ADP-glucose. ATP + D-Glucose 1-phosphate <=> Diphosphate + ADP-glucose (R00948, EC 2.7.7.27). Catalysed by glucose-1-phosphate adenylyltransferase: glgC (C628_06065).
alpha-D-Glucose 6-phosphate <=> D-Fructose 6-phosphate (R13199, EC 5.3.1.9). Catalysed by glucose-6-phosphate isomerase: pgi (C628_04705).
UDP-L-arabinose <=> UDP-L-arabinofuranose (R09009, EC 5.4.99.9). Catalysed by UDP-galactopyranose mutase: C628_14355.

Modules complete in this genome:
dTDP-L-Rha biosynthesis, Glc-1P => dTDP-L-Rha (M00793)
UDP-GlcNAc biosynthesis, prokaryotes, Fru-6P => UDP-GlcNAc (M00909)
UDP-MurNAc biosynthesis, Fru-6P => UDP-MurNAc (M00995)
UDP-ManNAcA biosynthesis, UDP-GlcNAc => UDP-ManNAcA (M01014)
UDP-Galf biosynthesis, UDP-Glc => UDP-Galf (M01004)
GDP-Man biosynthesis, Fru-6P => GDP-Man (M01000)
